One subsystem of Path2Models BMID000000142627, a genome-scale metabolic model of Psychromonas sp. CNPT3: 71 reactions and 51 genes.
The model assigns no subsystems; reactions are grouped by the KEGG pathway of their KEGG reaction, so a group may be only a fragment of its pathway. Arrows are two-way because the pipeline did not curate directions.

reaction | equation | compartment | EC | gene rule | PMID
ATP:UMP phosphotransferase | UDP + ADP <-> ATP + UMP(2-) | intracellular | 2.7.4.14, 2.7.4.22, 2.7.4.25, 2.7.4.4 | PCNPT3_10235 or PCNPT3_10410 | -
UMP:diphosphate phospho-alpha-D-ribosyltransferase | uracil + 5-phosphoribosyl diphosphate <-> diphosphate(3-) + UMP(2-) | intracellular | 2.4.2.9 | PCNPT3_08740 | -
Orotidine-5'-phosphate:diphosphate phospho-alpha-D-ribosyl-transferase | orotate + 5-phosphoribosyl diphosphate <-> diphosphate(3-) + orotidine 5'-phosphate(3-) | intracellular | 2.4.2.10 | PCNPT3_01290 | -
orotidine-5'-phosphate carboxy-lyase (UMP-forming) | H(+) + orotidine 5'-phosphate(3-) <-> CO(2) + UMP(2-) | intracellular | 4.1.1.23 | PCNPT3_10385 | -
ATP:uridine 5'-phosphotransferase | H(+) + ADP + UMP(2-) <-> uridine + ATP | intracellular | 2.7.1.48 | PCNPT3_02155 or PCNPT3_12890 | -
UTP:uridine 5'-phosphotransferase | 2 H(+) + UDP + UMP(2-) <-> UTP (3-) + uridine | intracellular | 2.7.1.48 | PCNPT3_02155 or PCNPT3_12890 | -
GTP:uridine 5'-phosphotransferase | H(+) + uridine + GTP <-> H(+) + GDP(2-) + UMP(2-) | intracellular | 2.7.1.48 | PCNPT3_02155 or PCNPT3_12890 | -
GTP:cytidine 5'-phosphotransferase | H(+) + cytidine + GTP <-> H(+) + GDP(2-) + CMP | intracellular | 2.7.1.-, 2.7.1.48 | PCNPT3_02155 or PCNPT3_12890 | -
ITP:uridine 5'-phosphotransferase | 2 H(+) + UMP(2-) + IDP <-> uridine + ITP(3-) | intracellular | 2.7.1.48 | PCNPT3_02155 or PCNPT3_12890 | -
ITP:cytidine 5'-phosphotransferase | 2 H(+) + CMP + IDP <-> cytidine + ITP(3-) | intracellular | 2.7.1.48 | PCNPT3_02155 or PCNPT3_12890 | -
ATP:cytidine 5'-phosphotransferase | H(+) + CMP + ADP <-> ATP + cytidine | intracellular | 2.7.1.-, 2.7.1.48, 2.7.1.76 | PCNPT3_02155 or PCNPT3_12890 | -
UTP:cytidine 5'-phosphotransferase | 2 H(+) + UDP + CMP <-> UTP (3-) + cytidine | intracellular | 2.7.1.48 | PCNPT3_02155 or PCNPT3_12890 | -
dATP:cytidine 5'-phosphotransferase | H(+) + CMP + dADP <-> dATP + cytidine | intracellular | 2.7.1.48 | PCNPT3_02155 or PCNPT3_12890 | -
dGTP:cytidine 5'-phosphotransferase | 2 H(+) + CMP + dGDP <-> cytidine + dGTP(3-) | intracellular | 2.7.1.48 | PCNPT3_02155 or PCNPT3_12890 | -
dTTP:cytidine 5'-phosphotransferase | 2 H(+) + dTDP + CMP <-> cytidine + dTTP(3-) | intracellular | 2.7.1.48 | PCNPT3_02155 or PCNPT3_12890 | -
dCTP:cytidine 5'-phosphotransferase | 2 H(+) + CMP + dCDP <-> cytidine + dCTP(3-) | intracellular | 2.7.1.48 | PCNPT3_02155 or PCNPT3_12890 | -
dUTP:cytidine 5'-phosphotransferase | 2 H(+) + CMP + dUDP <-> cytidine + dUTP(3-) | intracellular | 2.7.1.48 | PCNPT3_02155 or PCNPT3_12890 | -
Cytidine-5'-monophosphate phosphohydrolase | H2O + CMP <-> cytidine + phosphate | intracellular | 3.1.3.1, 3.1.3.2, 3.1.3.5 | PCNPT3_10035 | -
Cytidine aminohydrolase | H(+) + H2O + cytidine <-> NH4(+) + uridine | intracellular | 3.5.4.5 | PCNPT3_11000 | -
CTP aminohydrolase | H(+) + H2O + CTP(3-) <-> UTP (3-) + NH4(+) | intracellular | 3.5.4.13 | PCNPT3_09175 | -
UTP:ammonia ligase (ADP-forming) | 2 H(+) + CTP(3-) + ADP + phosphate <-> UTP (3-) + NH4(+) + ATP | intracellular | 6.3.4.2 | PCNPT3_10105 | -
dCTP aminohydrolase | H(+) + H2O + dCTP(3-) <-> NH4(+) + dUTP(3-) | intracellular | 3.5.4.13, 3.5.4.14 | PCNPT3_09175 | -
dUTP:uridine 5'-phosphotransferase | 2 H(+) + dUDP + UMP(2-) <-> uridine + dUTP(3-) | intracellular | 2.7.1.48 | PCNPT3_02155 or PCNPT3_12890 | -
2'-Deoxyuridine 5'-triphosphate:oxydized-thioredoxin 2'-oxidoreductase | thioredoxin disulfide + H2O + dUTP(3-) <-> UTP (3-) + thioredoxin | intracellular | 1.17.4.2 | PCNPT3_09265 | -
2'-Deoxyuridine 5'-diphosphate:oxidized-thioredoxin 2'-oxidoreductase | thioredoxin + UDP <-> thioredoxin disulfide + H2O + dUDP | intracellular | 1.17.4.1 | PCNPT3_03295 or PCNPT3_03300 or PCNPT3_12355 or PCNPT3_12360 | -
ATP:dUDP phosphotransferase | H(+) + ATP + dUDP <-> dUTP(3-) + ADP | intracellular | 2.7.4.6 | PCNPT3_01525 | -
dUTP nucleotidohydrolase | H2O + dUTP(3-) <-> H(+) + diphosphate(3-) + dUMP | intracellular | 3.6.1.19, 3.6.1.23 | PCNPT3_00375 or PCNPT3_01555 | -
ATP:dUMP phosphotransferase | dUDP + ADP <-> dUMP + ATP | intracellular | 2.7.4.14, 2.7.4.22, 2.7.4.25, 2.7.4.4, 2.7.4.9, 2.7.4.- | PCNPT3_04105 | -
ATP:deoxyuridine 5'-phosphotransferase | H(+) + dUMP + ADP <-> ATP + 2'-deoxyuridine | intracellular | 2.7.1.21, 2.7.1.76 | PCNPT3_08660 | -
Deoxycytidine aminohydrolase | H(+) + H2O + 2'-deoxycytidine <-> NH4(+) + 2'-deoxyuridine | intracellular | 3.5.4.14, 3.5.4.5 | PCNPT3_11000 | -
deoxyuridine:orthophosphate 2-deoxy-D-ribosyltransferase | 2'-deoxyuridine + phosphate <-> uracil + 2-deoxy-alpha-D-ribose 1-phosphate(2-) | intracellular | 2.4.2.1, 2.4.2.2, 2.4.2.23, 2.4.2.4 | PCNPT3_10980 or PCNPT3_10990 | -
thymidine:phosphate deoxy-alpha-D-ribosyltransferase | thymidine + phosphate <-> thymine + 2-deoxy-alpha-D-ribose 1-phosphate(2-) | intracellular | 2.4.2.2, 2.4.2.4 | PCNPT3_10990 | -
Uridine:phosphate alpha-D-ribosyltransferase | uridine + phosphate <-> uracil + alpha-D-ribose 1-phosphate(2-) | intracellular | 2.4.2.2, 2.4.2.3 | PCNPT3_11005 | -
5,10-Methylenetetrahydrofolate:dUMP C-methyltransferase | (6R)-5,10-methylenetetrahydrofolate + dUMP <-> dTMP + dihydrofolate(2-) | intracellular | 2.1.1.45 | PCNPT3_11215 | -
ATP:dTMP phosphotransferase | dTDP + ADP <-> dTMP + ATP | intracellular | 2.7.4.12, 2.7.4.9 | PCNPT3_04105 | -
Thymidylate 5'-phosphohydrolase | H2O + dTMP <-> thymidine + phosphate | intracellular | 3.1.3.35, 3.1.3.5 | PCNPT3_10035 | -
ATP:thymidine 5'-phosphotransferase | H(+) + dTMP + ADP <-> ATP + thymidine | intracellular | 2.7.1.21 | PCNPT3_08660 | -
UTP:RNA uridylyltransferase | diphosphate(3-) + A 3'-phosphopolynucleotide <-> UTP (3-) + A 3'-phosphopolynucleotide | intracellular | 2.7.7.48, 2.7.7.52, 2.7.7.6 | PCNPT3_00760 or PCNPT3_01155 or PCNPT3_11995 or PCNPT3_12000 | -
polyribonucleotide:phosphate uridylyltransferase | UDP + A 3'-phosphopolynucleotide <-> A 3'-phosphopolynucleotide + phosphate | intracellular | 2.7.7.8 | PCNPT3_09080 | -
CTP:RNA cytidylyltransferase (DNA-directed) | A 3'-phosphopolynucleotide + CTP(3-) <-> diphosphate(3-) + A 3'-phosphopolynucleotide | intracellular | 2.7.7.48, 2.7.7.6 | PCNPT3_00760 or PCNPT3_01155 or PCNPT3_11995 or PCNPT3_12000 | -
polyribonucleotide:phosphate cytidylyltransferase | CDP + A 3'-phosphopolynucleotide <-> A 3'-phosphopolynucleotide + phosphate | intracellular | 2.7.7.8 | PCNPT3_09080 | -
Deoxycytidine triphosphate:DNA deoxynucleotidyltransferase (DNA-directed) | diphosphate(3-) + DNA <-> dCTP(3-) + DNA | intracellular | 2.7.7.7 | PCNPT3_00010 or PCNPT3_01755 or PCNPT3_01765 or PCNPT3_01780 or PCNPT3_02685 or PCNPT3_03730 or PCNPT3_04110 or PCNPT3_07325 or PCNPT3_07565 or PCNPT3_07900 or PCNPT3_10170 or PCNPT3_11120 | -
dCTP:uridine 5'-phosphotransferase | 2 H(+) + dCDP + UMP(2-) <-> uridine + dCTP(3-) | intracellular | 2.7.1.48 | PCNPT3_02155 or PCNPT3_12890 | -
2'-Deoxyuridine 5'-triphosphate:oxydized-thioredoxin 2'-oxidoreductase | thioredoxin + CTP(3-) <-> thioredoxin disulfide + H2O + dCTP(3-) | intracellular | 1.17.4.2 | PCNPT3_09265 | -
ATP:dCDP phosphotransferase | H(+) + ATP + dCDP <-> dCTP(3-) + ADP | intracellular | 2.7.4.6 | PCNPT3_01525 | -
NADPH:oxidized-thioredoxin oxidoreductase | H(+) + thioredoxin disulfide + NADPH <-> thioredoxin + NADP(+) | intracellular | 1.6.4.5, 1.8.1.9 | PCNPT3_05240 | -
2'-Deoxycytidine diphosphate:oxidized-thioredoxin 2'-oxidoreductase | thioredoxin + CDP <-> thioredoxin disulfide + H2O + dCDP | intracellular | 1.17.4.1 | PCNPT3_03295 or PCNPT3_03300 or PCNPT3_12355 or PCNPT3_12360 | -
ATP:dCMP phosphotransferase | dCDP + ADP <-> dCMP(2-) + ATP | intracellular | 2.7.4.14, 2.7.4.25, 2.7.4.- | PCNPT3_10410 | -
2'-Deoxycytidine 5'-monophosphate phosphohydrolase | H2O + dCMP(2-) <-> 2'-deoxycytidine + phosphate | intracellular | 3.1.3.-, 3.1.3.5 | PCNPT3_10035 | -
dCDP nucleotidohydrolase | H2O + dCDP <-> H(+) + dCMP(2-) + phosphate | intracellular | 3.6.1.12, 3.6.1.15, 3.6.1.19, 3.6.1.6, 3.6.1.9 | PCNPT3_10410 | -
dATP:uridine 5'-phosphotransferase | H(+) + dADP + UMP(2-) <-> dATP + uridine | intracellular | 2.7.1.48 | PCNPT3_02155 or PCNPT3_12890 | -
dGTP:uridine 5'-phosphotransferase | 2 H(+) + dGDP + UMP(2-) <-> uridine + dGTP(3-) | intracellular | 2.7.1.48 | PCNPT3_02155 or PCNPT3_12890 | -
dTTP:uridine 5'-phosphotransferase | 2 H(+) + dTDP + UMP(2-) <-> uridine + dTTP(3-) | intracellular | 2.7.1.48 | PCNPT3_02155 or PCNPT3_12890 | -
deoxythymidine triphosphate:DNA deoxynucleotidyltransferase (DNA-directed) | diphosphate(3-) + DNA <-> dTTP(3-) + DNA | intracellular | 2.7.7.7 | PCNPT3_00010 or PCNPT3_01755 or PCNPT3_01765 or PCNPT3_01780 or PCNPT3_02685 or PCNPT3_03730 or PCNPT3_04110 or PCNPT3_07325 or PCNPT3_07565 or PCNPT3_07900 or PCNPT3_10170 or PCNPT3_11120 | -
ATP:dTDP phosphotransferase | H(+) + dTDP + ATP <-> dTTP(3-) + ADP | intracellular | 2.7.4.6 | PCNPT3_01525 | -
Uridine 5'-monophosphate phosphohydrolase | H2O + UMP(2-) <-> uridine + phosphate | intracellular | 3.1.3.1, 3.1.3.2, 3.1.3.25, 3.1.3.31, 3.1.3.5, 3.1.4.16 | PCNPT3_10035 | -
Uridine triphosphate pyrophosphohydrolase | H(+) + diphosphate(3-) + UMP(2-) <-> UTP (3-) + H2O | intracellular | 3.1.3.31, 3.1.4.1, 3.6.1.19, 3.6.1.23, 3.6.1.8, 3.6.1.9 | PCNPT3_02960 or PCNPT3_01555 | -
ATP:UDP phosphotransferase | H(+) + UDP + ATP <-> UTP (3-) + ADP | intracellular | 2.7.4.6 | PCNPT3_01525 | -
UTP:L-glutamine amido-ligase (ADP-forming) | 2 H(+) + CTP(3-) + ADP + L-glutamate + phosphate <-> UTP (3-) + H2O + ATP + L-glutamine zwitterion | intracellular | 6.3.4.2 | PCNPT3_10105 | -
hydrogen-carbonate:L-glutamine amido-ligase (ADP-forming, carbamate-phosphorylating) | H2O + 2 ATP + L-glutamine zwitterion + bicarbonate <-> 2 H(+) + carbamoyl phosphate(2-) + 2 ADP + L-glutamate + phosphate | intracellular | 6.3.5.5 | PCNPT3_04130 or PCNPT3_04135 | -
carbamoyl-phosphate:L-aspartate carbamoyltransferase | H(+) + N-carbamoyl-L-aspartate(2-) + phosphate <-> carbamoyl phosphate(2-) + L-aspartate(1-) | intracellular | 2.1.3.2 | PCNPT3_02410 or PCNPT3_02415 | -
CTP diphosphohydrolase (diphosphate-forming) | H2O + CTP(3-) <-> H(+) + diphosphate(3-) + CMP | intracellular | 3.6.1.-, 3.6.1.19, 3.6.1.8 | PCNPT3_02960 | -
UDP-glucose glucophosphohydrolase | H2O + UDP-D-glucose(2-) <-> 2 H(+) + UMP(2-) + alpha-D-glucose 1-phosphate(2-) | intracellular | 3.6.1.45, 3.6.1.8, 3.6.1.9 | PCNPT3_02960 | -
(S)-dihydroorotate:fumarate oxidoreductase | orotate + succinate(2-) <-> (S)-dihydroorotate + fumarate(2-) | intracellular | 1.3.98.1 | PCNPT3_07445 | -
(S)-dihydroorotate amidohydrolase | H2O + (S)-dihydroorotate <-> H(+) + N-carbamoyl-L-aspartate(2-) | intracellular | 3.5.2.3 | PCNPT3_07425 | -
(S)-dihydroorotate:quinone oxidoreductase | orotate + a quinol <-> a quinone + (S)-dihydroorotate | intracellular | 1.3.5.2 | PCNPT3_07445 | -
(S)-dihydroorotate:NAD+ oxidoreductase | H(+) + NADH(2-) + orotate <-> (S)-dihydroorotate + NAD(+) | intracellular | 1.3.1.14, 1.3.3.2, 1.3.99.11 | PCNPT3_07445 | -
ATP:CDP phosphotransferase | H(+) + CDP + ATP <-> CTP(3-) + ADP | intracellular | 2.7.4.3, 2.7.4.6 | PCNPT3_01525 | -
ATP:CMP phosphotransferase | CDP + ADP <-> ATP + CMP | intracellular | 2.7.4.14, 2.7.4.25, 2.7.4.3 | PCNPT3_10410 | -
2',3'-Cyclic UMP 3'-nucleotidohydrolase | H2O + 2',3'-cyclic UMP <-> H(+) + 3'-UMP | intracellular | 3.1.4.16 | PCNPT3_07860 | -
2',3'-Cyclic CMP 3'-nucleotidohydrolase | H2O + 2',3'-cyclic CMP <-> H(+) + 3'-CMP | intracellular | 3.1.4.16 | PCNPT3_07860 | -

Genes: PCNPT3_03295, PCNPT3_03300, PCNPT3_12355, PCNPT3_12360, PCNPT3_10235, PCNPT3_10410, PCNPT3_04130, PCNPT3_04135, PCNPT3_02410, PCNPT3_02415, PCNPT3_07425, PCNPT3_07445, PCNPT3_01290, PCNPT3_09080, PCNPT3_00760, PCNPT3_01155, PCNPT3_11995, PCNPT3_12000, PCNPT3_01525, PCNPT3_09175, PCNPT3_10105, PCNPT3_08740, PCNPT3_02155, PCNPT3_12890, PCNPT3_10035, PCNPT3_11005, PCNPT3_11000, PCNPT3_05240, PCNPT3_09265, PCNPT3_00010, PCNPT3_01755, PCNPT3_01765, PCNPT3_01780, PCNPT3_02685, PCNPT3_03730, PCNPT3_04110, PCNPT3_07325, PCNPT3_07565, PCNPT3_07900, PCNPT3_10170, PCNPT3_11120, PCNPT3_00375, PCNPT3_01555, PCNPT3_04105, PCNPT3_08660, PCNPT3_10980, PCNPT3_10990, PCNPT3_11215, PCNPT3_10385, PCNPT3_02960, PCNPT3_07860

Subsystem: Pyrimidine metabolism